Thiamine metabolism in an organism or community that the file does not name
Subsystem of NP_bin_63_pep (JianfengLiu1/Biohydrogen_GEMs_iMeta), a genome-scale metabolic model of an organism or community that the file does not name. It holds 4 reactions and 2 genes.
The model file names no subsystems; reactions are grouped by the subsystem or pathway that their identifiers have in BiGG, VMH, KEGG or MetaCyc, so a group may be only a fragment of its pathway.

- 5-amino-1-(5-phospho-D-ribosyl)imidazole + 2 H+ => 4-Amino-5-hydroxymethyl-2-methylpyrimidine + Glycolaldehyde + Phosphate in the cytosol. 4 amino 5 hydroxymethyl 2 methylpyrimidine synthetase, encoded by NP_bin_63_GM000724 or NP_bin_63_GM001812.
- H2O + Thiamin monophosphate => Phosphate + Thiamin in the cytosol. Thiamin phosphatase (EC 3.1.3.2), no gene assigned.
- H2O + Thiamin => 4-Amino-5-hydroxymethyl-2-methylpyrimidine + 4-Methyl-5-(2-hydroxyethyl)-thiazole + H+ in the cytosol. Thiaminase (EC 3.5.99.2), no gene assigned.
- 4-Amino-2-methyl-5-phosphomethylpyrimidine <=> Pyridoxal 5'-phosphate + L-Histidine in the cytosol. R10686, no gene assigned.

Genes: NP_bin_63_GM000724, NP_bin_63_GM001812